Pathway: Metabolic pathways - Candidatus Nitrospira allomarina (part 1 of 6)
KEGG pathway nall01100
Organism: Candidatus Nitrospira allomarina (Prokaryotes > Bacteria > Nitrospirota > Nitrospira)
The steps and any description are KEGG's general ones. This genome's genes are matched to them by orthology.
Class: Pathway map

Fatty acid biosynthesis, elongation (module M00083, complete in this genome):
1. Acetyl-[acyl-carrier protein] + Malonyl-[acyl-carrier protein] <=> Acetoacetyl-[acp]. Acetyl-[acyl-carrier protein] + Malonyl-[acyl-carrier protein] <=> Acetoacetyl-[acp] + CO2 + Acyl-carrier protein (R04355, EC 2.3.1.179). Catalysed by 3-oxoacyl-[acyl-carrier-protein] synthase II: fabF (PP769_06780), fabF (PP769_17035).
2. Acetoacetyl-[acp] <=> (3R)-3-Hydroxybutanoyl-[acyl-carrier protein]. (3R)-3-Hydroxybutanoyl-[acyl-carrier protein] + NADP+ <=> Acetoacetyl-[acp] + NADPH + H+ (R04533, EC 1.1.1.100). Catalysed by 3-oxoacyl-[acyl-carrier protein] reductase: PP769_04720, fabG (PP769_06770), PP769_17155.
3. (3R)-3-Hydroxybutanoyl-[acyl-carrier protein] <=> But-2-enoyl-[acyl-carrier protein]. (3R)-3-Hydroxybutanoyl-[acyl-carrier protein] <=> But-2-enoyl-[acyl-carrier protein] + H2O (R04428, EC 4.2.1.59). Catalysed by 3-hydroxyacyl-[acyl-carrier-protein] dehydratase: fabZ (PP769_12795).
4. But-2-enoyl-[acyl-carrier protein] <=> Butyryl-[acp]. Butyryl-[acp] + NADP+ <=> But-2-enoyl-[acyl-carrier protein] + NADPH + H+ (R04430, EC 1.3.1.104). Catalysed by enoyl-[acyl-carrier protein] reductase III: PP769_06760.
5. Butyryl-[acp] + Malonyl-[acyl-carrier protein] <=> 3-Oxohexanoyl-[acp]. Butyryl-[acp] + Malonyl-[acyl-carrier protein] <=> 3-Oxohexanoyl-[acp] + CO2 + Acyl-carrier protein (R04952, EC 2.3.1.179). Catalysed by 3-oxoacyl-[acyl-carrier-protein] synthase II: fabF.
6. 3-Oxohexanoyl-[acp] <=> (3R)-3-Hydroxyhexanoyl-[acyl-carrier protein]. (3R)-3-Hydroxyhexanoyl-[acyl-carrier protein] + NADP+ <=> 3-Oxohexanoyl-[acp] + NADPH + H+ (R04953, EC 1.1.1.100). Catalysed by 3-oxoacyl-[acyl-carrier protein] reductase: PP769_04720, fabG, PP769_17155.
7. (3R)-3-Hydroxyhexanoyl-[acyl-carrier protein] <=> trans-Hex-2-enoyl-[acp]. (3R)-3-Hydroxyhexanoyl-[acyl-carrier protein] <=> trans-Hex-2-enoyl-[acp] + H2O (R04954, EC 4.2.1.59). Catalysed by 3-hydroxyacyl-[acyl-carrier-protein] dehydratase: fabZ.
8. trans-Hex-2-enoyl-[acp] <=> Hexanoyl-[acp]. Hexanoyl-[acp] + NADP+ <=> trans-Hex-2-enoyl-[acp] + NADPH + H+ (R04956, EC 1.3.1.104). Catalysed by enoyl-[acyl-carrier protein] reductase III: PP769_06760.
9. Hexanoyl-[acp] + Malonyl-[acyl-carrier protein] <=> 3-Oxooctanoyl-[acp]. Hexanoyl-[acp] + Malonyl-[acyl-carrier protein] <=> 3-Oxooctanoyl-[acp] + CO2 + Acyl-carrier protein (R04957, EC 2.3.1.179). Catalysed by 3-oxoacyl-[acyl-carrier-protein] synthase II: fabF.
10. 3-Oxooctanoyl-[acp] <=> (3R)-3-Hydroxyoctanoyl-[acyl-carrier protein]. (3R)-3-Hydroxyoctanoyl-[acyl-carrier protein] + NADP+ <=> 3-Oxooctanoyl-[acp] + NADPH + H+ (R04536, EC 1.1.1.100). Catalysed by 3-oxoacyl-[acyl-carrier protein] reductase: PP769_04720, fabG, PP769_17155.
11. (3R)-3-Hydroxyoctanoyl-[acyl-carrier protein] <=> trans-Oct-2-enoyl-[acp]. (3R)-3-Hydroxyoctanoyl-[acyl-carrier protein] <=> trans-Oct-2-enoyl-[acp] + H2O (R04537, EC 4.2.1.59). Catalysed by 3-hydroxyacyl-[acyl-carrier-protein] dehydratase: fabZ.
12. trans-Oct-2-enoyl-[acp] <=> Octanoyl-[acp]. Octanoyl-[acp] + NADP+ <=> trans-Oct-2-enoyl-[acp] + NADPH + H+ (R04959, EC 1.3.1.104). Catalysed by enoyl-[acyl-carrier protein] reductase III: PP769_06760.
13. Octanoyl-[acp] + Malonyl-[acyl-carrier protein] <=> 3-Oxodecanoyl-[acp]. Octanoyl-[acp] + Malonyl-[acyl-carrier protein] <=> 3-Oxodecanoyl-[acp] + CO2 + Acyl-carrier protein (R04960, EC 2.3.1.179). Catalysed by 3-oxoacyl-[acyl-carrier-protein] synthase II: fabF.
14. 3-Oxodecanoyl-[acp] <=> (3R)-3-Hydroxydecanoyl-[acyl-carrier protein]. (3R)-3-Hydroxydecanoyl-[acyl-carrier protein] + NADP+ <=> 3-Oxodecanoyl-[acp] + NADPH (R04534, EC 1.1.1.100). Catalysed by 3-oxoacyl-[acyl-carrier protein] reductase: PP769_04720, fabG, PP769_17155.
15. (3R)-3-Hydroxydecanoyl-[acyl-carrier protein] <=> trans-Dec-2-enoyl-[acp]. (3R)-3-Hydroxydecanoyl-[acyl-carrier protein] <=> trans-Dec-2-enoyl-[acp] + H2O (R04535, EC 4.2.1.59). Catalysed by 3-hydroxyacyl-[acyl-carrier-protein] dehydratase: fabZ.
16. trans-Dec-2-enoyl-[acp] <=> Decanoyl-[acp]. Decanoyl-[acp] + NADP+ <=> trans-Dec-2-enoyl-[acp] + NADPH + H+ (R04962, EC 1.3.1.104). Catalysed by enoyl-[acyl-carrier protein] reductase III: PP769_06760.
17. Decanoyl-[acp] + Malonyl-[acyl-carrier protein] <=> 3-Oxododecanoyl-[acp]. Decanoyl-[acp] + Malonyl-[acyl-carrier protein] <=> 3-Oxododecanoyl-[acp] + CO2 + Acyl-carrier protein (R04963, EC 2.3.1.179). Catalysed by 3-oxoacyl-[acyl-carrier-protein] synthase II: fabF.
18. 3-Oxododecanoyl-[acp] <=> (3R)-3-Hydroxydodecanoyl-[acyl-carrier protein]. (3R)-3-Hydroxydodecanoyl-[acyl-carrier protein] + NADP+ <=> 3-Oxododecanoyl-[acp] + NADPH + H+ (R04964, EC 1.1.1.100). Catalysed by 3-oxoacyl-[acyl-carrier protein] reductase: PP769_04720, fabG, PP769_17155.
19. (3R)-3-Hydroxydodecanoyl-[acyl-carrier protein] <=> trans-Dodec-2-enoyl-[acp]. (3R)-3-Hydroxydodecanoyl-[acyl-carrier protein] <=> trans-Dodec-2-enoyl-[acp] + H2O (R04965, EC 4.2.1.59). Catalysed by 3-hydroxyacyl-[acyl-carrier-protein] dehydratase: fabZ.
20. trans-Dodec-2-enoyl-[acp] <=> Dodecanoyl-[acyl-carrier protein]. Dodecanoyl-[acyl-carrier protein] + NADP+ <=> trans-Dodec-2-enoyl-[acp] + NADPH + H+ (R04725, EC 1.3.1.104). Catalysed by enoyl-[acyl-carrier protein] reductase III: PP769_06760.
21. Dodecanoyl-[acyl-carrier protein] + Malonyl-[acyl-carrier protein] <=> 3-Oxotetradecanoyl-[acp]. Dodecanoyl-[acyl-carrier protein] + Malonyl-[acyl-carrier protein] <=> 3-Oxotetradecanoyl-[acp] + CO2 + Acyl-carrier protein (R04726, EC 2.3.1.179). Catalysed by 3-oxoacyl-[acyl-carrier-protein] synthase II: fabF.
22. 3-Oxotetradecanoyl-[acp] <=> (3R)-3-Hydroxytetradecanoyl-[acyl-carrier protein]. (3R)-3-Hydroxytetradecanoyl-[acyl-carrier protein] + NADP+ <=> 3-Oxotetradecanoyl-[acp] + NADPH + H+ (R04566, EC 1.1.1.100). Catalysed by 3-oxoacyl-[acyl-carrier protein] reductase: PP769_04720, fabG, PP769_17155.
23. (3R)-3-Hydroxytetradecanoyl-[acyl-carrier protein] <=> trans-Tetradec-2-enoyl-[acp]. (3R)-3-Hydroxytetradecanoyl-[acyl-carrier protein] <=> trans-Tetradec-2-enoyl-[acp] + H2O (R04568, EC 4.2.1.59). Catalysed by 3-hydroxyacyl-[acyl-carrier-protein] dehydratase: fabZ.
24. trans-Tetradec-2-enoyl-[acp] <=> Tetradecanoyl-[acp]. Tetradecanoyl-[acp] + NADP+ <=> trans-Tetradec-2-enoyl-[acp] + NADPH + H+ (R04967, EC 1.3.1.104). Catalysed by enoyl-[acyl-carrier protein] reductase III: PP769_06760.
25. Tetradecanoyl-[acp] + Malonyl-[acyl-carrier protein] <=> 3-Oxohexadecanoyl-[acp]. Tetradecanoyl-[acp] + Malonyl-[acyl-carrier protein] <=> 3-Oxohexadecanoyl-[acp] + CO2 + Acyl-carrier protein (R04968, EC 2.3.1.179). Catalysed by 3-oxoacyl-[acyl-carrier-protein] synthase II: fabF.
26. 3-Oxohexadecanoyl-[acp] <=> (3R)-3-Hydroxypalmitoyl-[acyl-carrier protein]. (3R)-3-Hydroxypalmitoyl-[acyl-carrier protein] + NADP+ <=> 3-Oxohexadecanoyl-[acp] + NADPH + H+ (R04543, EC 1.1.1.100). Catalysed by 3-oxoacyl-[acyl-carrier protein] reductase: PP769_04720, fabG, PP769_17155.
27. (3R)-3-Hydroxypalmitoyl-[acyl-carrier protein] <=> trans-Hexadec-2-enoyl-[acp]. (3R)-3-Hydroxypalmitoyl-[acyl-carrier protein] <=> trans-Hexadec-2-enoyl-[acp] + H2O (R04544, EC 4.2.1.59). Catalysed by 3-hydroxyacyl-[acyl-carrier-protein] dehydratase: fabZ.
28. trans-Hexadec-2-enoyl-[acp] <=> Hexadecanoyl-[acp]. Hexadecanoyl-[acp] + NADP+ <=> trans-Hexadec-2-enoyl-[acp] + NADPH + H+ (R04970, EC 1.3.1.104). Catalysed by enoyl-[acyl-carrier protein] reductase III: PP769_06760.

Pentose phosphate pathway (Pentose phosphate cycle) (module M00004, complete in this genome):
1. beta-D-Glucose 6-phosphate <=> D-Glucono-1,5-lactone 6-phosphate. beta-D-Glucose 6-phosphate + NADP+ <=> D-Glucono-1,5-lactone 6-phosphate + NADPH + H+ (R02736, EC 1.1.1.363, 1.1.1.49). Catalysed by glucose-6-phosphate 1-dehydrogenase: zwf (PP769_08390), PP769_11770, zwf (PP769_14340), zwf (PP769_16710). Alternatively: beta-D-Glucose 6-phosphate + NAD+ <=> D-Glucono-1,5-lactone 6-phosphate + NADH + H+ (R10907, EC 1.1.1.363). Catalysed by glucose-6-phosphate 1-dehydrogenase: zwf, PP769_11770.
2. D-Glucono-1,5-lactone 6-phosphate <=> 6-Phospho-D-gluconate. D-Glucono-1,5-lactone 6-phosphate + H2O <=> 6-Phospho-D-gluconate (R02035, EC 3.1.1.31). Catalysed by 6-phosphogluconolactonase: pgl (PP769_01665).
3. 6-Phospho-D-gluconate <=> D-Ribulose 5-phosphate. 6-Phospho-D-gluconate + NADP+ <=> D-Ribulose 5-phosphate + CO2 + NADPH + H+ (R01528, EC 1.1.1.44). Catalysed by 6-phosphogluconate dehydrogenase: gnd (PP769_08395), gnd (PP769_13245). Alternatively: 6-Phospho-D-gluconate + NAD+ <=> D-Ribulose 5-phosphate + CO2 + NADH + H+ (R10221, EC 1.1.1.343). Catalysed by 6-phosphogluconate dehydrogenase: gnd.
4. D-Ribulose 5-phosphate <=> D-Xylulose 5-phosphate (R01529, EC 5.1.3.1). Catalysed by ribulose-phosphate 3-epimerase: rpe (PP769_04550).
5. From the product of step 3: D-Ribulose 5-phosphate <=> D-Ribose 5-phosphate. D-Ribose 5-phosphate <=> D-Ribulose 5-phosphate (R01056, EC 5.3.1.6). Catalysed by ribose 5-phosphate isomerase A: rpiA (PP769_05955); ribose 5-phosphate isomerase B: PP769_11160.
6. D-Ribose 5-phosphate + D-Xylulose 5-phosphate <=> Sedoheptulose 7-phosphate + D-Glyceraldehyde 3-phosphate. Sedoheptulose 7-phosphate + D-Glyceraldehyde 3-phosphate <=> D-Ribose 5-phosphate + D-Xylulose 5-phosphate (R01641, EC 2.2.1.1). Catalysed by transketolase: tkt (PP769_08380), PP769_12650, PP769_12655, tkt (PP769_13250).
7. Sedoheptulose 7-phosphate + D-Glyceraldehyde 3-phosphate <=> D-Erythrose 4-phosphate + D-Fructose 6-phosphate (R08575, EC 2.2.1.2). Catalysed by transaldolase: PP769_01475, fsa (PP769_01675); transaldolase / glucose-6-phosphate isomerase: PP769_08385.
8. D-Erythrose 4-phosphate + D-Xylulose 5-phosphate <=> D-Fructose 6-phosphate + D-Glyceraldehyde 3-phosphate. D-Fructose 6-phosphate + D-Glyceraldehyde 3-phosphate <=> D-Erythrose 4-phosphate + D-Xylulose 5-phosphate (R01067, EC 2.2.1.1). Catalysed by transketolase: tkt, PP769_12650, PP769_12655.
9. D-Fructose 6-phosphate <=> alpha-D-Glucose 6-phosphate. alpha-D-Glucose 6-phosphate <=> D-Fructose 6-phosphate (R13199, EC 5.3.1.9). Catalysed by glucose-6-phosphate isomerase: pgi (PP769_13175); transaldolase / glucose-6-phosphate isomerase: PP769_08385.
10. alpha-D-Glucose 6-phosphate <=> beta-D-Glucose 6-phosphate (R02739, EC 5.3.1.9). Catalysed by glucose-6-phosphate isomerase: pgi; transaldolase / glucose-6-phosphate isomerase: PP769_08385.

Valine/isoleucine biosynthesis, pyruvate => valine / 2-oxobutanoate => isoleucine (module M00019, complete in this genome):
1. Pyruvate <=> (S)-2-Acetolactate. (S)-2-Acetolactate + CO2 <=> 2 Pyruvate (R00226, EC 2.2.1.6). Catalysed by acetolactate synthase I/II/III large subunit: ilvB (PP769_08905), PP769_13170; acetolactate synthase I/III small subunit: ilvN (PP769_08910).
2. (S)-2-Acetolactate <=> 3-Hydroxy-3-methyl-2-oxobutanoic acid (R05071, EC 1.1.1.86). Catalysed by ketol-acid reductoisomerase: ilvC (PP769_08915).
3. 3-Hydroxy-3-methyl-2-oxobutanoic acid => (R)-2,3-Dihydroxy-3-methylbutanoate. (R)-2,3-Dihydroxy-3-methylbutanoate + NADP+ <=> 3-Hydroxy-3-methyl-2-oxobutanoic acid + NADPH + H+ (R04440, EC 1.1.1.86). Catalysed by ketol-acid reductoisomerase: ilvC.
Alternative to steps 2-3: (S)-2-Acetolactate => (R)-2,3-Dihydroxy-3-methylbutanoate. (R)-2,3-Dihydroxy-3-methylbutanoate + NADP+ <=> (S)-2-Acetolactate + NADPH + H+ (R04439, EC 1.1.1.86). Catalysed by ketol-acid reductoisomerase: ilvC.
4. (R)-2,3-Dihydroxy-3-methylbutanoate <=> 3-Methyl-2-oxobutanoic acid. (R)-2,3-Dihydroxy-3-methylbutanoate <=> 3-Methyl-2-oxobutanoic acid + H2O (R04441, EC 4.2.1.9). Catalysed by dihydroxy-acid dehydratase: ilvD (PP769_19660).
5. 3-Methyl-2-oxobutanoic acid <=> L-Valine. L-Valine + 2-Oxoglutarate <=> 3-Methyl-2-oxobutanoic acid + L-Glutamate (R01214, EC 2.6.1.42). Catalysed by branched-chain amino acid aminotransferase: PP769_01770, PP769_07730.
6. New starting compound: 2-Oxobutanoate <=> (S)-2-Aceto-2-hydroxybutanoate. Pyruvate + 2-Oxobutanoate <=> (S)-2-Aceto-2-hydroxybutanoate + CO2 (R08648, EC 2.2.1.6). Catalysed by acetolactate synthase I/II/III large subunit: ilvB, PP769_13170; acetolactate synthase I/III small subunit: ilvN.
7. (S)-2-Aceto-2-hydroxybutanoate <=> (R)-3-Hydroxy-3-methyl-2-oxopentanoate (R05069, EC 1.1.1.86). Catalysed by ketol-acid reductoisomerase: ilvC.
8. (R)-3-Hydroxy-3-methyl-2-oxopentanoate => (R)-2,3-Dihydroxy-3-methylpentanoate. (R)-2,3-Dihydroxy-3-methylpentanoate + NADP+ <=> (R)-3-Hydroxy-3-methyl-2-oxopentanoate + NADPH + H+ (R05068, EC 1.1.1.86). Catalysed by ketol-acid reductoisomerase: ilvC.
9. (R)-2,3-Dihydroxy-3-methylpentanoate <=> (S)-3-Methyl-2-oxopentanoic acid. (R)-2,3-Dihydroxy-3-methylpentanoate <=> (S)-3-Methyl-2-oxopentanoic acid + H2O (R05070, EC 4.2.1.9). Catalysed by dihydroxy-acid dehydratase: ilvD.
10. (S)-3-Methyl-2-oxopentanoic acid <=> L-Isoleucine. L-Isoleucine + 2-Oxoglutarate <=> (S)-3-Methyl-2-oxopentanoic acid + L-Glutamate (R02199, EC 2.6.1.42). Catalysed by branched-chain amino acid aminotransferase: PP769_01770, PP769_07730.

Glycolysis (Embden-Meyerhof pathway), glucose => pyruvate (module M00001, complete in this genome):
1. alpha-D-Glucose <=> alpha-D-Glucose 6-phosphate. ATP + alpha-D-Glucose <=> ADP + alpha-D-Glucose 6-phosphate (R01786, EC 2.7.1.2). Catalysed by glucokinase: glk (PP769_05960). Alternatively: Polyphosphate + alpha-D-Glucose <=> Polyphosphate + alpha-D-Glucose 6-phosphate (R02189, EC 2.7.1.63). Catalysed by polyphosphate glucokinase: PP769_00825.
2. alpha-D-Glucose 6-phosphate <=> D-Fructose 6-phosphate. Reaction R13199 (pgi, PP769_08385), as in step 9 of module M00004.
3. D-Fructose 6-phosphate <=> D-Fructose 1,6-bisphosphate. ATP + D-Fructose 6-phosphate <=> ADP + D-Fructose 1,6-bisphosphate (R00756, EC 2.7.1.11). Catalysed by ATP-dependent phosphofructokinase / diphosphate-dependent phosphofructokinase: pfp (PP769_09625).
4. D-Fructose 1,6-bisphosphate <=> Glycerone phosphate + D-Glyceraldehyde 3-phosphate (R01068, EC 4.1.2.13). Catalysed by fructose-bisphosphate aldolase, class I: PP769_13035.
5. Glycerone phosphate <=> D-Glyceraldehyde 3-phosphate. D-Glyceraldehyde 3-phosphate <=> Glycerone phosphate (R01015, EC 5.3.1.1). Catalysed by triosephosphate isomerase (TIM): tpiA (PP769_07740).
6. D-Glyceraldehyde 3-phosphate <=> 3-Phospho-D-glyceroyl phosphate. D-Glyceraldehyde 3-phosphate + Orthophosphate + NAD+ <=> 3-Phospho-D-glyceroyl phosphate + NADH + H+ (R01061, EC 1.2.1.12). Catalysed by glyceraldehyde 3-phosphate dehydrogenase (phosphorylating): gap (PP769_07750).
7. 3-Phospho-D-glyceroyl phosphate <=> 3-Phospho-D-glycerate. ATP + 3-Phospho-D-glycerate <=> ADP + 3-Phospho-D-glyceroyl phosphate (R01512, EC 2.7.2.3). Catalysed by phosphoglycerate kinase: PP769_07745.
8. 3-Phospho-D-glycerate <=> 2-Phospho-D-glycerate. 2-Phospho-D-glycerate <=> 3-Phospho-D-glycerate (R01518, EC 5.4.2.11, 5.4.2.12). Catalysed by 2,3-bisphosphoglycerate-dependent phosphoglycerate mutase: PP769_00355, PP769_03765; 2,3-bisphosphoglycerate-independent phosphoglycerate mutase: PP769_01195.
9. 2-Phospho-D-glycerate <=> Phosphoenolpyruvate. 2-Phospho-D-glycerate <=> Phosphoenolpyruvate + H2O (R00658, EC 4.2.1.11). Catalysed by enolase 1/2/3: eno (PP769_14950).
10. Phosphoenolpyruvate <=> Pyruvate. ATP + Pyruvate <=> ADP + Phosphoenolpyruvate (R00200, EC 2.7.1.40). Catalysed by pyruvate kinase: pyk (PP769_05120), pyk (PP769_08045).

C5 isoprenoid biosynthesis, non-mevalonate pathway (module M00096, complete in this genome):
1. D-Glyceraldehyde 3-phosphate + Pyruvate <=> 1-Deoxy-D-xylulose 5-phosphate. Pyruvate + D-Glyceraldehyde 3-phosphate <=> 1-Deoxy-D-xylulose 5-phosphate + CO2 (R05636, EC 2.2.1.7). Catalysed by 1-deoxy-D-xylulose-5-phosphate synthase: dxs (PP769_06225).
2. 1-Deoxy-D-xylulose 5-phosphate <=> 2-C-Methyl-D-erythritol 4-phosphate. 2-C-Methyl-D-erythritol 4-phosphate + NADP+ <=> 1-Deoxy-D-xylulose 5-phosphate + NADPH + H+ (R05688, EC 1.1.1.267). Catalysed by 1-deoxy-D-xylulose-5-phosphate reductoisomerase: PP769_18295.
3. 2-C-Methyl-D-erythritol 4-phosphate <=> 4-(Cytidine 5'-diphospho)-2-C-methyl-D-erythritol. 2-C-Methyl-D-erythritol 4-phosphate + CTP <=> 4-(Cytidine 5'-diphospho)-2-C-methyl-D-erythritol + Diphosphate (R05633, EC 2.7.7.60). Catalysed by 2-C-methyl-D-erythritol 4-phosphate cytidylyltransferase: ispD (PP769_13020).
4. 4-(Cytidine 5'-diphospho)-2-C-methyl-D-erythritol <=> 2-Phospho-4-(cytidine 5'-diphospho)-2-C-methyl-D-erythritol. 4-(Cytidine 5'-diphospho)-2-C-methyl-D-erythritol + ATP <=> 2-Phospho-4-(cytidine 5'-diphospho)-2-C-methyl-D-erythritol + ADP (R05634, EC 2.7.1.148). Catalysed by 4-diphosphocytidyl-2-C-methyl-D-erythritol kinase: ispE (PP769_06710).
5. 2-Phospho-4-(cytidine 5'-diphospho)-2-C-methyl-D-erythritol <=> 2-C-Methyl-D-erythritol 2,4-cyclodiphosphate. 2-Phospho-4-(cytidine 5'-diphospho)-2-C-methyl-D-erythritol <=> 2-C-Methyl-D-erythritol 2,4-cyclodiphosphate + CMP (R05637, EC 4.6.1.12). Catalysed by 2-C-methyl-D-erythritol 2,4-cyclodiphosphate synthase: ispF (PP769_13025).
6. 2-C-Methyl-D-erythritol 2,4-cyclodiphosphate <=> 1-Hydroxy-2-methyl-2-butenyl 4-diphosphate. 2-C-Methyl-D-erythritol 2,4-cyclodiphosphate + 2 Reduced ferredoxin <=> 1-Hydroxy-2-methyl-2-butenyl 4-diphosphate + H2O + 2 Oxidized ferredoxin (R08689, EC 1.17.7.1). Catalysed by (E)-4-hydroxy-3-methylbut-2-enyl-diphosphate synthase: ispG (PP769_06230). Alternatively: 1-Hydroxy-2-methyl-2-butenyl 4-diphosphate + H2O + Oxidized flavodoxin <=> 2-C-Methyl-D-erythritol 2,4-cyclodiphosphate + Reduced flavodoxin (R10859, EC 1.17.7.3). Catalysed by (E)-4-hydroxy-3-methylbut-2-enyl-diphosphate synthase: ispG.
7. 1-Hydroxy-2-methyl-2-butenyl 4-diphosphate <=> Isopentenyl diphosphate. 1-Hydroxy-2-methyl-2-butenyl 4-diphosphate + 2 Reduced ferredoxin + 2 H+ <=> Isopentenyl diphosphate + 2 Oxidized ferredoxin + H2O (R05884, EC 1.17.7.4). Catalysed by 4-hydroxy-3-methylbut-2-en-1-yl diphosphate reductase: ispH (PP769_00470), ispH (PP769_02240).
8. Isopentenyl diphosphate <=> Dimethylallyl diphosphate (R01123, EC 5.3.3.2). Catalysed by isopentenyl-diphosphate Delta-isomerase: idi (PP769_02245).

Lysine biosynthesis, DAP aminotransferase pathway, aspartate => lysine (module M00527, complete in this genome):
1. L-Aspartate <=> 4-Phospho-L-aspartate. ATP + L-Aspartate <=> ADP + 4-Phospho-L-aspartate (R00480, EC 2.7.2.4). Catalysed by aspartate kinase: PP769_01190.
2. 4-Phospho-L-aspartate <=> L-Aspartate 4-semialdehyde. L-Aspartate 4-semialdehyde + Orthophosphate + NADP+ <=> 4-Phospho-L-aspartate + NADPH + H+ (R02291, EC 1.2.1.11). Catalysed by aspartate-semialdehyde dehydrogenase: PP769_08945.
3. L-Aspartate 4-semialdehyde <=> (2S,4S)-4-Hydroxy-2,3,4,5-tetrahydrodipicolinate. L-Aspartate 4-semialdehyde + Pyruvate <=> (2S,4S)-4-Hydroxy-2,3,4,5-tetrahydrodipicolinate + H2O (R10147, EC 4.3.3.7). Catalysed by 4-hydroxy-tetrahydrodipicolinate synthase: dapA (PP769_03665).
4. (2S,4S)-4-Hydroxy-2,3,4,5-tetrahydrodipicolinate <=> 2,3,4,5-Tetrahydrodipicolinate. 2,3,4,5-Tetrahydrodipicolinate + NAD+ + H2O <=> (2S,4S)-4-Hydroxy-2,3,4,5-tetrahydrodipicolinate + NADH + H+ (R04198, EC 1.17.1.8). Catalysed by 4-hydroxy-tetrahydrodipicolinate reductase: dapB (PP769_03670). Alternatively: 2,3,4,5-Tetrahydrodipicolinate + NADP+ + H2O <=> (2S,4S)-4-Hydroxy-2,3,4,5-tetrahydrodipicolinate + NADPH + H+ (R04199, EC 1.17.1.8). Catalysed by 4-hydroxy-tetrahydrodipicolinate reductase: dapB.
5. 2,3,4,5-Tetrahydrodipicolinate <=> LL-2,6-Diaminoheptanedioate. LL-2,6-Diaminoheptanedioate + 2-Oxoglutarate <=> 2,3,4,5-Tetrahydrodipicolinate + L-Glutamate + H2O (R07613, EC 2.6.1.83). Catalysed by LL-diaminopimelate aminotransferase: PP769_01725.
6. LL-2,6-Diaminoheptanedioate <=> meso-2,6-Diaminoheptanedioate (R02735, EC 5.1.1.7). Catalysed by diaminopimelate epimerase: dapF (PP769_17500).
7. meso-2,6-Diaminoheptanedioate <=> L-Lysine. meso-2,6-Diaminoheptanedioate <=> L-Lysine + CO2 (R00451, EC 4.1.1.20). Catalysed by diaminopimelate decarboxylase: lysA (PP769_03660).

PreQ1 biosynthesis, GTP => 7-Aminomethyl-7-deazaguanine (module M00988, complete in this genome):
1. GTP <=> Formamidopyrimidine nucleoside triphosphate. GTP + H2O <=> Formamidopyrimidine nucleoside triphosphate (R00428, EC 3.5.4.16). Catalysed by GTP cyclohydrolase IA: folE (PP769_01345).
2. Formamidopyrimidine nucleoside triphosphate <=> 2,5-Diaminopyrimidine nucleoside triphosphate. Formamidopyrimidine nucleoside triphosphate + H2O <=> 2,5-Diaminopyrimidine nucleoside triphosphate + Formate (R05046, EC 3.5.4.16). Catalysed by GTP cyclohydrolase IA: folE.
3. 2,5-Diaminopyrimidine nucleoside triphosphate <=> 2,5-Diamino-6-(5'-triphosphoryl-3',4'-trihydroxy-2'-oxopentyl)-amino-4-oxopyrimidine (R05048, EC 3.5.4.16). Catalysed by GTP cyclohydrolase IA: folE.
4. 2,5-Diamino-6-(5'-triphosphoryl-3',4'-trihydroxy-2'-oxopentyl)-amino-4-oxopyrimidine <=> 7,8-Dihydroneopterin 3'-triphosphate. 7,8-Dihydroneopterin 3'-triphosphate + H2O <=> 2,5-Diamino-6-(5'-triphosphoryl-3',4'-trihydroxy-2'-oxopentyl)-amino-4-oxopyrimidine (R04639, EC 3.5.4.16). Catalysed by GTP cyclohydrolase IA: folE.
5. 7,8-Dihydroneopterin 3'-triphosphate <=> 6-Carboxy-5,6,7,8-tetrahydropterin. 7,8-Dihydroneopterin 3'-triphosphate + H2O <=> 6-Carboxy-5,6,7,8-tetrahydropterin + Acetaldehyde + Triphosphate (R09959, EC 4.1.2.50). Catalysed by 6-pyruvoyltetrahydropterin/6-carboxytetrahydropterin synthase: PP769_01350, PP769_02095.
6. 6-Carboxy-5,6,7,8-tetrahydropterin <=> 7-Carboxy-7-carbaguanine. 6-Carboxy-5,6,7,8-tetrahydropterin <=> 7-Carboxy-7-carbaguanine + Ammonia (R10002, EC 4.3.99.3). Catalysed by 7-carboxy-7-deazaguanine synthase: queE (PP769_03475).
7. 7-Carboxy-7-carbaguanine <=> 7-Cyano-7-carbaguanine. 2 ATP + Ammonia + 7-Carboxy-7-carbaguanine <=> 2 AMP + 2 Diphosphate + 7-Cyano-7-carbaguanine (R09978, EC 6.3.4.20). Catalysed by 7-cyano-7-deazaguanine synthase: queC (PP769_14210).
8. 7-Cyano-7-carbaguanine <=> 7-Aminomethyl-7-carbaguanine. 7-Aminomethyl-7-carbaguanine + 2 NADP+ <=> 7-Cyano-7-carbaguanine + 2 NADPH + 2 H+ (R07605, EC 1.7.1.13). Catalysed by 7-cyano-7-deazaguanine reductase: queF (PP769_08330).

Shikimate pathway, phosphoenolpyruvate + erythrose-4P => chorismate (module M00022, complete in this genome):
1. Phosphoenolpyruvate + D-Erythrose 4-phosphate <=> 2-Dehydro-3-deoxy-D-arabino-heptonate 7-phosphate. Phosphoenolpyruvate + D-Erythrose 4-phosphate + H2O <=> 2-Dehydro-3-deoxy-D-arabino-heptonate 7-phosphate + Orthophosphate (R01826, EC 2.5.1.54). Catalysed by 3-deoxy-7-phosphoheptulonate synthase: PP769_13705; 3-deoxy-7-phosphoheptulonate synthase: aroF (PP769_06830).
2. 2-Dehydro-3-deoxy-D-arabino-heptonate 7-phosphate <=> 3-Dehydroquinate. 2-Dehydro-3-deoxy-D-arabino-heptonate 7-phosphate <=> 3-Dehydroquinate + Orthophosphate (R03083, EC 4.2.3.4). Catalysed by 3-dehydroquinate synthase: aroB (PP769_07195).
3. 3-Dehydroquinate <=> 3-Dehydroshikimate. 3-Dehydroquinate <=> 3-Dehydroshikimate + H2O (R03084, EC 4.2.1.10). Catalysed by 3-dehydroquinate dehydratase II: aroQ (PP769_17185).
4. 3-Dehydroshikimate <=> Shikimate. Shikimate + NADP+ <=> 3-Dehydroshikimate + NADPH + H+ (R02413, EC 1.1.1.25). Catalysed by shikimate dehydrogenase: PP769_05995.
5. Shikimate <=> Shikimate 3-phosphate. ATP + Shikimate <=> ADP + Shikimate 3-phosphate (R02412, EC 2.7.1.71). Catalysed by shikimate kinase: PP769_05990.
6. Shikimate 3-phosphate <=> 5-O-(1-Carboxyvinyl)-3-phosphoshikimate. Phosphoenolpyruvate + Shikimate 3-phosphate <=> Orthophosphate + 5-O-(1-Carboxyvinyl)-3-phosphoshikimate (R03460, EC 2.5.1.19). Catalysed by 3-phosphoshikimate 1-carboxyvinyltransferase: aroA (PP769_06840).
7. 5-O-(1-Carboxyvinyl)-3-phosphoshikimate <=> Chorismate. 5-O-(1-Carboxyvinyl)-3-phosphoshikimate <=> Chorismate + Orthophosphate (R01714, EC 4.2.3.5). Catalysed by chorismate synthase: aroC (PP769_07190).

Citrate cycle, first carbon oxidation, oxaloacetate => 2-oxoglutarate (module M00010, complete in this genome):
1. Oxaloacetate + Acetyl-CoA <=> Citrate. Citrate + CoA <=> Acetyl-CoA + H2O + Oxaloacetate (R00351, EC 2.3.3.1, 2.3.3.5). Catalysed by citrate synthase: PP769_13880, PP769_17875.
2. Citrate <=> Isocitrate. Citrate <=> cis-Aconitate + H2O (R01325, EC 4.2.1.3). Catalysed by aconitate hydratase: PP769_02530. Then: Isocitrate <=> cis-Aconitate + H2O (R01900, EC 4.2.1.3). Catalysed by aconitate hydratase: PP769_02530. Alternatively: Citrate <=> Isocitrate (R01324, EC 4.2.1.3). Catalysed by aconitate hydratase: PP769_02530.
3. Isocitrate <=> 2-Oxoglutarate. Isocitrate + NADP+ <=> Oxalosuccinate + NADPH + H+ (R01899, EC 1.1.1.42). Catalysed by isocitrate dehydrogenase: PP769_02550. Then: Oxalosuccinate <=> 2-Oxoglutarate + CO2 (R00268, EC 1.1.1.42). Catalysed by isocitrate dehydrogenase: PP769_02550. Alternatively: Isocitrate + NADP+ <=> 2-Oxoglutarate + CO2 + NADPH + H+ (R00267, EC 1.1.1.42). Catalysed by isocitrate dehydrogenase: PP769_02550.

UDP-MurNAc biosynthesis, Fru-6P => UDP-MurNAc (module M00995, complete in this genome):
1. D-Fructose 6-phosphate <=> D-Glucosamine 6-phosphate. L-Glutamine + D-Fructose 6-phosphate <=> L-Glutamate + D-Glucosamine 6-phosphate (R00768, EC 2.6.1.16). Catalysed by glutamine---fructose-6-phosphate transaminase (isomerizing): glmS (PP769_09140).
2. D-Glucosamine 6-phosphate <=> alpha-D-Glucosamine 1-phosphate. alpha-D-Glucosamine 1-phosphate <=> D-Glucosamine 6-phosphate (R02060, EC 5.4.2.10). Catalysed by phosphoglucosamine mutase: glmM (PP769_07955).
3. alpha-D-Glucosamine 1-phosphate <=> N-Acetyl-alpha-D-glucosamine 1-phosphate. Acetyl-CoA + alpha-D-Glucosamine 1-phosphate <=> CoA + N-Acetyl-alpha-D-glucosamine 1-phosphate (R05332, EC 2.3.1.157). Catalysed by bifunctional UDP-N-acetylglucosamine pyrophosphorylase / glucosamine-1-phosphate N-acetyltransferase: glmU (PP769_09135).
4. N-Acetyl-alpha-D-glucosamine 1-phosphate <=> UDP-N-acetyl-alpha-D-glucosamine. UTP + N-Acetyl-alpha-D-glucosamine 1-phosphate <=> Diphosphate + UDP-N-acetyl-alpha-D-glucosamine (R00416, EC 2.7.7.23). Catalysed by bifunctional UDP-N-acetylglucosamine pyrophosphorylase / glucosamine-1-phosphate N-acetyltransferase: glmU.
5. UDP-N-acetyl-alpha-D-glucosamine <=> UDP-N-acetyl-3-(1-carboxyvinyl)-D-glucosamine. Phosphoenolpyruvate + UDP-N-acetyl-alpha-D-glucosamine <=> UDP-N-acetyl-3-(1-carboxyvinyl)-D-glucosamine + Orthophosphate (R00660, EC 2.5.1.7). Catalysed by UDP-N-acetylglucosamine 1-carboxyvinyltransferase: murA (PP769_07465).
6. UDP-N-acetyl-3-(1-carboxyvinyl)-D-glucosamine <=> UDP-N-acetylmuramate. UDP-N-acetylmuramate + NAD+ <=> UDP-N-acetyl-3-(1-carboxyvinyl)-D-glucosamine + NADH + H+ (R03191, EC 1.3.1.98). Catalysed by UDP-N-acetylmuramate dehydrogenase: murB (PP769_06475). Alternatively: UDP-N-acetylmuramate + NADP+ <=> UDP-N-acetyl-3-(1-carboxyvinyl)-D-glucosamine + NADPH + H+ (R03192, EC 1.3.1.98). Catalysed by UDP-N-acetylmuramate dehydrogenase: murB.

Methylcitrate cycle (module M00982, complete in this genome):
1. Oxaloacetate + Propanoyl-CoA <=> 2-Methylcitrate. 2-Methylcitrate + CoA <=> Propanoyl-CoA + Oxaloacetate + H2O (R00931, EC 2.3.3.5). Catalysed by 2-methylcitrate synthase: PP769_17875.
2. 2-Methylcitrate <=> 2-Methyl-trans-aconitate. Reaction R11263. No gene is listed for this step.
3. 2-Methyl-trans-aconitate <=> (Z)-But-2-ene-1,2,3-tricarboxylate. Reaction R11264. No gene is listed for this step.
Alternative to steps 2-3: 2-Methylcitrate <=> (Z)-But-2-ene-1,2,3-tricarboxylate. 2-Methylcitrate <=> (Z)-But-2-ene-1,2,3-tricarboxylate + H2O (R04424, EC 4.2.1.79). Catalysed by 2-methylcitrate dehydratase: PP769_13870.
4. (Z)-But-2-ene-1,2,3-tricarboxylate <=> (2S,3R)-3-Hydroxybutane-1,2,3-tricarboxylate. (2S,3R)-3-Hydroxybutane-1,2,3-tricarboxylate <=> (Z)-But-2-ene-1,2,3-tricarboxylate + H2O (R04425, EC 4.2.1.99). Catalysed by aconitate hydratase A / 2-methylisocitrate dehydratase: PP769_02530.
5. (2S,3R)-3-Hydroxybutane-1,2,3-tricarboxylate <=> Succinate. (2S,3R)-3-Hydroxybutane-1,2,3-tricarboxylate <=> Pyruvate + Succinate (R00409, EC 4.1.3.30). Catalysed by methylisocitrate lyase: prpB (PP769_13875).
6. Succinate <=> Fumarate. Quinone + Succinate <=> Hydroquinone + Fumarate (R02164, EC 1.3.5.1). Catalysed by succinate dehydrogenase flavoprotein subunit: PP769_17880; succinate dehydrogenase iron-sulfur subunit: sdhB (PP769_17885); succinate dehydrogenase cytochrome b subunit: PP769_17890.
7. Fumarate <=> (S)-Malate. (S)-Malate <=> Fumarate + H2O (R01082, EC 4.2.1.2). Catalysed by fumarate hydratase, class I: PP769_17345; fumarate hydratase, class II: fumC (PP769_01615).
8. (S)-Malate <=> Oxaloacetate. (S)-Malate + NAD+ <=> Oxaloacetate + NADH + H+ (R00342, EC 1.1.1.37). Catalysed by malate dehydrogenase: mdh (PP769_01365).

Threonine biosynthesis, aspartate => homoserine => threonine (module M00018, complete in this genome):
1. L-Aspartate <=> 4-Phospho-L-aspartate. Reaction R00480 (PP769_01190), as in step 1 of module M00527.
2. 4-Phospho-L-aspartate <=> L-Aspartate 4-semialdehyde. Reaction R02291 (PP769_08945), as in step 2 of module M00527.
3. L-Aspartate 4-semialdehyde <=> L-Homoserine. L-Homoserine + NAD+ <=> L-Aspartate 4-semialdehyde + NADH + H+ (R01773, EC 1.1.1.3). Catalysed by homoserine dehydrogenase: PP769_01205. Alternatively: L-Homoserine + NADP+ <=> L-Aspartate 4-semialdehyde + NADPH + H+ (R01775, EC 1.1.1.3). Catalysed by homoserine dehydrogenase: PP769_01205.
4. L-Homoserine <=> O-Phospho-L-homoserine. ATP + L-Homoserine <=> ADP + O-Phospho-L-homoserine (R01771, EC 2.7.1.39). Catalysed by phosphoserine / homoserine phosphotransferase: thrH (PP769_02645).
5. O-Phospho-L-homoserine <=> L-Threonine. O-Phospho-L-homoserine + H2O <=> L-Threonine + Orthophosphate (R01466, EC 4.2.3.1). Catalysed by threonine synthase: thrC (PP769_01200), thrC (PP769_15665).

Adenine ribonucleotide degradation, AMP => Urate (module M00958, complete in this genome):
1. AMP <=> IMP. Reaction R00181. No gene is listed for this step.
2. IMP <=> Inosine. IMP + H2O <=> Inosine + Orthophosphate (R01126, EC 3.1.3.5). Catalysed by 5'/3'-nucleotidase: surE (PP769_02600); 5'-nucleotidase / UDP-sugar diphosphatase: PP769_01395.
3. From the substrate of step 1: AMP <=> Adenosine. AMP + H2O <=> Adenosine + Orthophosphate (R00183, EC 3.1.3.5). Catalysed by 5'/3'-nucleotidase: surE; 5'-nucleotidase / UDP-sugar diphosphatase: PP769_01395.
4. Adenosine <=> Inosine. Adenosine + H2O <=> Inosine + Ammonia (R01560, EC 3.5.4.4). Catalysed by purine-nucleoside/S-methyl-5'-thioadenosine phosphorylase / adenosine deaminase: PP769_06500.
5. Inosine <=> Hypoxanthine. Inosine + Orthophosphate <=> Hypoxanthine + alpha-D-Ribose 1-phosphate (R01863, EC 2.4.2.1). Catalysed by purine-nucleoside/S-methyl-5'-thioadenosine phosphorylase / adenosine deaminase: PP769_06500.
6. Hypoxanthine <=> Xanthine. Hypoxanthine + NAD+ + H2O <=> Xanthine + NADH + H+ (R01768, EC 1.17.1.4). Catalysed by xanthine dehydrogenase small subunit: xdhA (PP769_14820); xanthine dehydrogenase large subunit: xdhB (PP769_14825).
7. Xanthine <=> Urate. Xanthine + NAD+ + H2O <=> Urate + NADH + H+ (R02103, EC 1.17.1.4). Catalysed by xanthine dehydrogenase small subunit: xdhA; xanthine dehydrogenase large subunit: xdhB.
